Escherichia_coli_O157:H7_str._Sakai_Metacyc (JunGeng/Microbiota-D3): nicotine biosynthesis
Organism: Escherichia coli O157:H7 str. Sakai
3 reactions and 3 genes.

1. L-aspartate oxidase (L-ASPARTATE-OXID-RXN), EC 1.4.3.16
   L-aspartate + oxygen => hydrogen peroxide + 2-iminosuccinate + H+  (system)
   Genes: nadB

2. quinolinate synthase (QUINOLINATE-SYNTHA-RXN), EC 2.5.1.72
   glycerone phosphate + 2-iminosuccinate => phosphate + quinolinate + 2 H2O  (system)
   Genes: nadA

3. quinolinate phosphoribosyl transferase (decarboxylating);quinolinate phosphoribosyltransferase (decarboxylating);nicotinate-nucleotide pyrophosphorylase (QUINOPRIBOTRANS-RXN), EC 2.4.2.19
   2 H+ + 5-phospho-alpha-D-ribose 1-diphosphate + quinolinate => CO2 + beta-nicotinate D-ribonucleotide + diphosphate  (system)
   Genes: nadC